One subsystem of Cricetulus griseus (cnapy-org/metabolic-pathway-maps), a genome-scale metabolic model of Cricetulus griseus: 83 reactions and 58 genes.

- Galactosyl glucosyl ceramide + UDPgalactose → H+ + Trihexosyl ceramide + UDP in the cytosol. Lactosylceramide 4-alpha-galactosyltransferase, encoded by A4galt.
- Digalactosylceramide + 3'-Phosphoadenylyl sulfate → Digalactosylceramidesulfate + H+ + Adenosine 3',5'-bisphosphate in the golgi apparatus. Galactosylceramide sulfotransferase (EC 2.8.2.11), encoded by Gal3st1.
- Acetyl-CoA + GD3 → CoA + 9-O-Acetylated GD3 in the cytosol. Ganglioside O-acetylation, encoded by Slc33a1.
- Acetyl-CoA + GT3 → CoA + 9-O-Acetylated GT3 in the cytosol. Ganglioside O-acetylation, encoded by Slc33a1.
- H2O + Sphinganine 1 phosphate → Phosphate + Sphinganine in the endoplasmic reticulum. Sphingoid base phosphate phosphatase  sphinganine 1 phosphatase   endoplasmic reticulum (EC 3.1.3, 3.1.3.-, 3.1.3.4), encoded by Sgpp1.
- H2O + Sphs1p c → Phosphate + Sphings c in the endoplasmic reticulum. Sphingoid base-phosphate phosphatase (sphinganine 1-phosphatase), endoplasmic reticulum (EC 3.1.3.4), encoded by Sgpp1.
- H+ + Palmitoyl-CoA (n-C16:0CoA) + L-Serine → 3 Dehydrosphinganine + CO2 + CoA in the cytosol. Serine C palmitoyltransferase (EC 2.3.1.50), encoded by Sptlc1 and Sptlc2.
- 3 Dehydrosphinganine + H+ + NADPH → NADP+ + Sphinganine in the cytosol. 3 Dehydrosphinganine reductase (EC 1.1.1.102), encoded by Kdsr.
- Rtotalcoa c + Sphinganine → CoA + Dihydroceramide + H+ in the cytosol. Dihydrosphingosine N-acyltransferase, encoded by Cers3.
- Dihydroceramide + NADP+ → N-acylsphingosine + H+ + NADPH in the cytosol. Dihydroceramide desaturase, encoded by Degs1 or Degs2.
- N-acylsphingosine + Phosphatidylcholine → Diglyceride + Sphingomyelin betaine in the cytosol. Sphingomyelin synthase (cho), encoded by Sgms1 or Sgms2.
- H2O + Sphingomyelin betaine → Choline phosphate + N-acylsphingosine + H+ in the cytosol. Sphingomyelin phosphodiesterase, encoded by Smpd4 or Smpd2.
- Phosphodimethylethanolamine + S-Adenosyl-L-methionine ⇌ S-Adenosyl-L-homocysteine + Choline phosphate in the cytosol. S-Adenosyl-L-methionine:phosphodimethylethanolamine N-methyltransferase Glycerophospholipid metabolism EC:2.1.1.103, no gene assigned.
- N-methylethanolaminium phosphate(1-) + S-Adenosyl-L-methionine ⇌ Phosphodimethylethanolamine + S-Adenosyl-L-homocysteine + 2 H+ in the cytosol. S-Adenosyl-L-methionine:methylethanolamine phosphate N-methyltransferase Glycerophospholipid metabolism EC:2.1.1.103, no gene assigned.
- N-acylsphingosine + UDPglucose → D-glucosyl-N-acylsphingosine + H+ + UDP in the cytosol. Ceramide glucosyltransferase (EC 2.4.1.80), encoded by Ugcg.
- D-glucosyl-N-acylsphingosine + H2O → N-acylsphingosine + D-Glucose in the cytosol. Glucosylceramidase (EC 3.2.1.45, 3.2.1.62), encoded by Gba1 or Gba2.
- ATP + N-acylsphingosine → ADP + Ceramide 1-phosphate(2-) + H+ in the cytosol. Ceramide kinase (EC 2.7.1.138), encoded by Cerk.
- H2O + Sphingomyelin betaine → Rtotal c + Sphingosylphosphorylcholine in the cytosol. Sphingomyelin deacylase, no gene assigned.
- H2O + Sphingosylphosphorylcholine → Choline phosphate + H+ + Sphings c in the cytosol. Sphingomyelinase, no gene assigned.
- ATP + Sphings c → ADP + H+ + Sphs1p c in the cytosol. Sphingosine kinase (EC 2.7.1.91), encoded by Sphk2 or Sphk1.
- Sphs1p c → Hexadecenal + Ethanolamine phosphate in the cytosol. Sphinganine-1-phosphate palmitaldehyde-lyase Sphingolipid metabolism EC:4.1.2.27, no gene assigned.
- Hexadecenal + H+ + NADPH → Hexadecanal + NADP+ in the cytosol. Hexadecanal:NADP+ delta2-oxidoreductase EC:1.3.1.27, no gene assigned.
- Dihydroceramide + FAD → N-acylsphingosine + FADH2 in the cytosol. Dihydroceramide desaturase, no gene assigned.
- Dihydroceramide + H+ + NADH + O2 → N-acylsphingosine + 2 H2O + NAD+ in the cytosol. RE2675, encoded by Degs1.
- ATP + Sphinganine → ADP + H+ + Sphinganine 1 phosphate in the cytosol. Sphingolipid long chain base kinase  sphinganine (EC 2.7.1.91), encoded by Sphk2 or Sphk1.
- H2O + Sphinganine 1 phosphate → Phosphate + Sphinganine in the cytosol. Sphinganine 1-phosphate phosphatase (EC 3.1.3, 3.1.3.-, 3.1.3.4), no gene assigned.
- Sphinganine 1 phosphate → Ethanolamine phosphate + Hexadecanal in the endoplasmic reticulum. Sphingosine-1-phosphate lyase 1 (EC 4.1.2.27), encoded by Sgpl1.
- H2O + Sphingomyelin betaine → Choline phosphate + N-acylsphingosine + H+ in the golgi apparatus. Sphingomyelin phosphodiesterase 3, neutral membrane (neutral sphingomyelinase II), encoded by Smpd3.
- H2O + Sphingomyelin betaine → Choline phosphate + N-acylsphingosine + H+ in the lysosome. Sphingomyelin phosphodiesterase 3, neutral membrane (neutral sphingomyelinase II), encoded by Smpd1.
- N-acylsphingosine + H2O → Rtotal c + Sphings c in the lysosome. N-acylsphingosine amidohydrolase, encoded by Asah1.
- H2O + Sphingomyelin betaine → Choline phosphate + N-acylsphingosine + H+ in the extracellular space. Sphingomyelin phosphodiesterase, encoded by Enpp7.
- N-acylsphingosine + UDPglucose → D-glucosyl-N-acylsphingosine + H+ + UDP in the endoplasmic reticulum. Ceramide glucosyltransferase (EC 2.4.1.80), no gene assigned.
- D-glucosyl-N-acylsphingosine + UDPgalactose → Galactosyl glucosyl ceramide + H+ + UDP in the golgi apparatus. RE2680G_copy1, encoded by B4galt6.
- Galactosyl glucosyl ceramide + UDPgalactose → H+ + Trihexosyl ceramide + UDP in the golgi apparatus. Lactosylceramide 4-alpha-galactosyltransferase, encoded by A4galt.
- Trihexosyl ceramide + UDP-N-acetyl-D-galactosamine → Globoside + H+ + UDP in the golgi apparatus. Beta-1,3-galactosyltransferase 3 (EC 2.4.1.79), encoded by B3galnt1.
- Globoside + UDPgalactose → Galactosylgloboside + H+ + UDP in the golgi apparatus. Beta-1,3-galactosyltransferase 5, encoded by B3galt5.
- Galactosylgloboside + UDP-N-acetyl-D-glucosamine → GlcNAc-Gal globoside + H+ + UDP in the golgi apparatus. UDP-GlcNAc:betaGal beta-1,3-N-acetylglucosaminyltransferase 3, Golgi apparatus, encoded by LOC100760161 or Gcnt3 or LOC100764057.
- GlcNAc-Gal globoside + UDPgalactose → Gal-GlcNAc-Gal globoside + H+ + UDP in the golgi apparatus. UDP-GlcNAc:betaGal beta-1,3-N-acetylglucosaminyltransferase 3, Golgi apparatus, encoded by B4galt3 or B4galt1 or B4galt2 or B4galt4.
- Galactosylgloboside + GDP-L-fucose → Fucosyl galactosylgloboside + GDP + H+ in the golgi apparatus. Galactoside 2-alpha-L-fucosyltransferase 1, encoded by Fut1 or Fut2.
- CMP-N-acetylneuraminate + Galactosylgloboside → Sialyl galactosylgloboside + CMP + H+ in the golgi apparatus. Beta-galactoside alpha-2,3-sialyltransferase, Golgi apparatus, encoded by St3gal2.
- Sialyl galactosylgloboside + CMP-N-acetylneuraminate → Sialyl (1,3) sialyl (2,6) galactosylgloboside + CMP + H+ in the golgi apparatus. Alpha-N-acetylgalactosaminide alpha-2,6-sialyltransferase 2, no gene assigned.
- Sialyl galactosylgloboside + CMP-N-acetylneuraminate → Sialyl (2,3) sialyl (2,6) galactosylgloboside + CMP + H+ in the golgi apparatus. Alpha-N-acetylgalactosaminide alpha-2,6-sialyltransferase 2, no gene assigned.
- Sialyl galactosylgloboside + CMP-N-acetylneuraminate → Disialyl galactosylgloboside + CMP + H+ in the golgi apparatus. Beta-galactoside alpha-2,3-sialyltransferase, encoded by St8sia1.
- Globoside + UDP-N-acetyl-D-galactosamine → Alpha GalNAc globoside + H+ + UDP in the golgi apparatus. Globoside alpha-1,3-N-acetylgalactosaminyltransferase 1, encoded by Gbgt1.
- Galactosyl glucosyl ceramide + UDP-N-acetyl-D-galactosamine → GA2 + H+ + UDP in the golgi apparatus. Beta-1,4 N-acetylgalactosaminyltransferase, encoded by B4galnt1.
- CMP-N-acetylneuraminate + GA2 → CMP + GM2alpha + H+ in the golgi apparatus. Alpha-N-acetylgalactosaminide alpha-2,6-sialyltransferase 2, no gene assigned.
- GM2alpha + UDPgalactose → GM1alpha + H+ + UDP in the golgi apparatus. UDP-GlcNAc:betaGal beta-1,3-N-acetylglucosaminyltransferase 3, Golgi apparatus, encoded by B3galt4.
- CMP-N-acetylneuraminate + GM1alpha → CMP + GD1beta + H+ in the golgi apparatus. Alpha-N-acetylgalactosaminide alpha-2,6-sialyltransferase 2, no gene assigned.
- GA2 + UDPgalactose → Gibberellin A1(1-) + H+ + UDP in the golgi apparatus. Beta-1,3-galactosyltransferase 4, encoded by B3galt4.
- CMP-N-acetylneuraminate + Gibberellin A1(1-) → CMP + GM1b + H+ in the golgi apparatus. CMP-N-acetylneuraminate-beta-galactosamide-alpha-2,3-sialyltransferase, Golgi apparatus, encoded by St3gal2.
- CMP-N-acetylneuraminate + GM1b → CMP + N-acetylneuraminosyl-D-galactosyl-N-acetyl-D-galactosaminyl-(N-acetylneuraminosyl)-D-galactosyl-D-glucosylceramide dianion + H+ in the golgi apparatus. Alpha-N-acetylgalactosaminide alpha-2,6-sialyltransferase 3, encoded by St6galnac6 or St6galnac3 or St6galnac5.
- CMP-N-acetylneuraminate + N-acetylneuraminosyl-D-galactosyl-N-acetyl-D-galactosaminyl-(N-acetylneuraminosyl)-D-galactosyl-D-glucosylceramide dianion → CMP + GT1aalpha + H+ in the golgi apparatus. Alpha-N-acetylgalactosaminide alpha-2,6-sialyltransferase 2, no gene assigned.
- CMP-N-acetylneuraminate + GT1aalpha → CMP + GQ1balpha + H+ in the golgi apparatus. Alpha-N-acetylgalactosaminide alpha-2,6-sialyltransferase 2, encoded by St8sia1.
- CMP-N-acetylneuraminate + N-acetylneuraminosyl-D-galactosyl-N-acetyl-D-galactosaminyl-(N-acetylneuraminosyl)-D-galactosyl-D-glucosylceramide dianion → CMP + GT1a + H+ in the golgi apparatus. Beta-galactoside alpha-2,3-sialyltransferase, encoded by St8sia5.
- CMP-N-acetylneuraminate + GM1b → CMP + GD1c + H+ in the golgi apparatus. Beta-galactoside alpha-2,3-sialyltransferase, encoded by St8sia5.
- CMP-N-acetylneuraminate + Galactosyl glucosyl ceramide → CMP + Alpha-N-acetylneuraminosyl-(2->3)-beta-D-galactosyl-(1->4)-beta-D-glucosylceramide(1-); GM3 + H+ in the golgi apparatus. Lactosylceramide alpha-2,3-sialyltransferase, Golgi apparatus, encoded by St3gal5.
- Alpha-N-acetylneuraminosyl-(2->3)-beta-D-galactosyl-(1->4)-beta-D-glucosylceramide(1-); GM3 + UDP-N-acetyl-D-galactosamine → N-acetyl-beta-D-galactosaminyl-(1->4)-[alpha-N-acetylneuraminosyl-(2->3)]-beta-D-galactosyl-beta-D-glucosyl-(1<->1)-ceramide anion + H+ + UDP in the golgi apparatus. Beta-1,4 N-acetylgalactosaminyltransferase, encoded by B4galnt1.
- N-acetyl-beta-D-galactosaminyl-(1->4)-[alpha-N-acetylneuraminosyl-(2->3)]-beta-D-galactosyl-beta-D-glucosyl-(1<->1)-ceramide anion + UDPgalactose → Ganglioside GM1 + H+ + UDP in the golgi apparatus. Beta-1,3-galactosyltransferase 4, encoded by B3galt4.
- CMP-N-acetylneuraminate + Ganglioside GM1 → CMP + N-acetylneuraminosyl-D-galactosyl-N-acetyl-D-galactosaminyl-(N-acetylneuraminosyl)-D-galactosyl-D-glucosylceramide dianion + H+ in the golgi apparatus. CMP-N-acetylneuraminate-beta-galactosamide-alpha-2,3-sialyltransferase, Golgi apparatus, encoded by St3gal2.
- CMP-N-acetylneuraminate + Alpha-N-acetylneuraminosyl-(2->3)-beta-D-galactosyl-(1->4)-beta-D-glucosylceramide(1-); GM3 → CMP + GD3 + H+ in the golgi apparatus. Beta-galactoside alpha-2,3-sialyltransferase, encoded by St8sia1.
- CMP-N-acetylneuraminate + GD3 → CMP + GT3 + H+ in the golgi apparatus. Beta-galactoside alpha-2,3-sialyltransferase, encoded by St8sia5.
- GT3 + UDP-N-acetyl-D-galactosamine → GT2 + H+ + UDP in the golgi apparatus. Beta-1,4 N-acetylgalactosaminyltransferase, encoded by B4galnt1.
- GT2 + UDPgalactose → GT1c + H+ + UDP in the golgi apparatus. Beta-1,3-galactosyltransferase 4 (EC 2.4.1.62), encoded by B3galt4.
- CMP-N-acetylneuraminate + GT1c → CMP + GQ1c + H+ in the golgi apparatus. Alpha-N-acetylgalactosaminide alpha-2,6-sialyltransferase 2 (EC 2.4.99.2), encoded by LOC100754088 or St3gal2.
- CMP-N-acetylneuraminate + GQ1c → CMP + GP1c + H+ in the golgi apparatus. Alpha-N-acetylgalactosaminide alpha-2,6-sialyltransferase 2, encoded by St8sia3.
- CMP-N-acetylneuraminate + GQ1c → CMP + GP1c alpha + H+ in the golgi apparatus. Beta-galactoside alpha-2,3-sialyltransferase, encoded by St6galnac5.
- Acetyl-CoA + GT3 → CoA + 9-O-Acetylated GT3 in the golgi apparatus. Ganglioside O-acetylation, encoded by Slc33a1.
- GD3 + UDP-N-acetyl-D-galactosamine → GD2 + H+ + UDP in the golgi apparatus. Beta-1,4 N-acetylgalactosaminyltransferase (EC 2.4.1.92), encoded by B4galnt1.
- GD2 + UDPgalactose → GD1b + H+ + UDP in the golgi apparatus. Beta-1,3-galactosyltransferase 4 (EC 2.4.1.62), encoded by B3galt4.
- CMP-N-acetylneuraminate + GD1b → CMP + GT1b + H+ in the golgi apparatus. CMP-N-acetylneuraminate-beta-galactosamide-alpha-2,3-sialyltransferase, Golgi apparatus (EC 2.4.99.4), encoded by St3gal2.
- CMP-N-acetylneuraminate + GT1b → CMP + GQ1balpha + H+ in the golgi apparatus. Sialytransferase 7 ((alpha-N-acetylneuraminyl 2,3-betagalactosyl-1,3)-N-acetyl galactosaminide alpha-2,6-sialytransferase) F, encoded by St6galnac6.
- CMP-N-acetylneuraminate + GT1b → CMP + GQ1b + H+ in the golgi apparatus. Beta-galactoside alpha-2,3-sialyltransferase, encoded by St8sia5.
- Acetyl-CoA + GD3 → CoA + 9-O-Acetylated GD3 in the golgi apparatus. Ganglioside O-acetylation, encoded by Slc33a1.
- H2O + Sulfatide galactocerebroside → D-galactosyl-N-acylsphingosine + H+ + Sulfate in the lysosome. Arylsulfatase A, encoded by Arsa.
- D-galactosyl-N-acylsphingosine + H2O → N-acylsphingosine + D-Galactose in the lysosome. Galactocerebrosidase, encoded by Galc.
- D-glucosyl-N-acylsphingosine + UDPgalactose → Galactosyl glucosyl ceramide + H+ + UDP in the golgi apparatus. RE2680G_copy2, encoded by B3gnt3.
- D-galactosyl-N-acylsphingosine + 3'-Phosphoadenylyl sulfate → H+ + Adenosine 3',5'-bisphosphate + Sulfatide galactocerebroside in the golgi apparatus. Galactosylceramide sulfotransferase, encoded by Gal3st1.
- Digalactosylceramide + H2O → D-Galactose + D-galactosyl-N-acylsphingosine in the lysosome. Galactosidase, alpha, encoded by Gla.
- Galactosyl glucosyl ceramide + H2O → D-Galactose + D-glucosyl-N-acylsphingosine in the lysosome. Beta-galactosidase, encoded by (Neu1 and Galns and Glb1 and Ctsa) or (Glb1 and Ctsa).
- D-glucosyl-N-acylsphingosine + H2O → N-acylsphingosine + D-Glucose in the lysosome. Glucosylceramidase (EC 3.2.1.45, 3.2.1.62), encoded by Gba1.
- Alpha GalNAc globoside + H+ + UDP → Globoside + UDP-N-acetyl-D-galactosamine in the lysosome. N-acetylgalactosaminidase, alpha-, encoded by Naga.
- H2O + Sphs1p c → Ethanolamine phosphate + H+ + Hexadecanoate (n-C16:0) in the endoplasmic reticulum. Sphingosine-1-phosphate lyase, encoded by Sgpl1.
- Beta GalNAc globoside + H+ + UDP → Globoside + UDP-N-acetyl-D-galactosamine in the lysosome. N-acetylgalactosaminidase, beta-, no gene assigned.

Genes: A4galt, Asah1, LOC100760161, Gcnt3, LOC100764057, B4galt3, B4galt1, B4galt2, B4galt4, B3galt4, Degs1, Degs2, Cers3, Fut1, Fut2, Gal3st1, Galc, Slc33a1, Gba1, Gba2, Sgpp1, Sptlc1, Sptlc2, Sgpl1, St3gal2, Sphk2, Sphk1, Smpd3, Smpd1, Smpd4, Smpd2, Enpp7, Sgms1, Sgms2, St8sia1, LOC100754088, St8sia3, St6galnac6, St6galnac3, St6galnac5, St8sia5, Ugcg, B4galt6, Kdsr, Arsa, B3galnt1, B3galt5, B3gnt3, Cerk, B4galnt1, Gbgt1, Gla, Neu1, Galns, Glb1, Ctsa, Naga, St3gal5

Subsystem: SPHINGOLIPID METABOLISM